AGORA2 Yersinia enterocolitica subsp palearctica 647 5307: Miscellaneous
Organism: Yersinia enterocolitica subsp palearctica 647 5307
19 reactions and 31 genes.

1. ADP:alpha-D-aldose-1-phosphate adenylyltransferase
   ADP + beta-L-Aldose 1-phosphate <=> ADP-aldose + phosphate  (cytosol)
   Genes: WP_020282626.1

2. Amide hydrolase
   Amide + H2O <=> R total + Ammonium  (cytosol)
   Genes: (YEPA_RS00875 or WP_005181036.1) or (WP_005157173.1 or YEPA_RS18255) or (WP_005157118.1 or YEPA_RS18125)

3. cyclic 2,3-diphosphoglycerate synthase
   2,3-bisphosphonato-D-glycerate(5-) + ATP + H+ <=> ADP + Cyclic 2,3-bisphospho-D-glycerate + phosphate  (cytosol)
   Genes: WP_005163296.1 or YEPA_RS17885

4. D-Glyceraldehyde 3-phosphate phosphatase
   L-arginine + Glyceraldehyde 3-phosphate <=> H+ + L-N2-(2-Carboxyethyl)arginine + phosphate  (cytosol)
   Genes: WP_005162439.1 or YEPA_RS19530

5. Carboxylic Acid Dissociation, EC 4.2.1.1
   CO2 + H2O <=> H+ + Bicarbonate  (cytosol)
   Genes: (WP_005165125.1 or YEPA_RS09770 or YEPA_RS09410 or WP_005156784.1) or WP_005159048.1
   MetaNetX MNXR2856

6. Peptidylproline Cis-Trans-Isomerase, EC 5.2.1.8
   Peptidylproline-(Omega=0) <=> Peptidylproline-(Omega=180)  (cytosol)
   Genes: WP_004391442.1 or WP_005163500.1
   Rhea 16240; KEGG R04273

7. S-Adenosyl-L-Methionine:tRNA Guanine N7-Methyltransferase;, EC 2.1.1.33
   tRNA-Containing-N7-Methylguanine + S-Adenosyl-L-homocysteine + H+ <=> tRNA-Guanine + S-Adenosyl-L-methionine  (cytosol)
   Genes: WP_005180219.1
   Rhea 42711; KEGG R00600

8. Aminoacyl-tRNA Aminoacylhydrolase, EC 3.1.1.29
   N-Substituted-Aminoacyl-tRNA + H2O => N-Substituted-Amino-Acid + tRNA  (cytosol)
   Genes: YEPA_RS00425
   Rhea 54451; KEGG R04238

9. 2-Oxo-acid carboxy-lyase
   2-Oxocarboxylate + H+ <=> Aldehyde + CO2  (cytosol)
   Genes: YEPA_RS02860

10. Aldehyde:oxygen oxidoreductase
   Aldehyde + H2O + O2 => R total + Hydrogen peroxide + H+  (cytosol)
   Genes: WP_005164659.1

11. primary_alcohol:NAD+ oxidoreductase
   Primary alcohol + NAD+ <=> Aldehyde + H+ + NADH  (cytosol)
   Genes: WP_005159767.1 or YEPA_RS11335

12. alcohol:NAD+ oxidoreductase
   2-Hydroxymethylnaphthalene + NAD+ <=> 2-Naphthaldehyde + H+ + NADH  (cytosol)
   Genes: WP_005159767.1 or YEPA_RS11335

13. alcohol:NAD+ oxidoreductase
   1-Hydroxymethylnaphthalene + NAD+ <=> 1-Naphthaldehyde + H+ + NADH  (cytosol)
   Genes: WP_005159767.1 or YEPA_RS11335

14. Orthophosphoric-monoester phosphohydrolase (alkaline optimum)
   H2O + Phosphate monoester <=> H+ + alcohol + phosphate  (cytosol)
   Genes: WP_005161096.1

15. NAD+:peptide-diphthamide N-(ADP-D-ribosyl)transferase
   NAD+ + Peptide diphthamide <=> H+ + Nicotinamide + Peptide N-(ADP-D-ribosyl)diphthamide  (cytosol)
   Genes: YEPA_RS08740 or WP_005159073.1

16. [Acetyl-CoA carboxylase] phosphate phosphohydrolase
   [Acetyl-CoA carboxylase] phosphate + H2O <=> [Acetyl-CoA carboxylase] + H+ + phosphate  (cytosol)
   Genes: WP_005157061.1

17. Peroxidase (Multiple Substrates), EC 1.11.1.21, 1.11.1.6, 1.11.1.7
   Hydrogen peroxide + methanol => formaldehyde + 2 H2O  (cytosol)
   Genes: (YEPA_RS03590 or WP_020282999.1) or WP_005160260.1
   Rhea 30694; KEGG R00602; MetaNetX MNXR103159

18. Secondary_alcohol:NAD+ oxidoreductase
   Secondary alcohol + NAD+ <=> H+ + Ketone + NADH  (cytosol)
   Genes: YEPA_RS11335 or WP_005159767.1

19. (S)-Methylmalonate Semialdehyde:Oxygen Oxidoreductase Valine, Leucine And Isoleucine Degradation, EC 1.2.3.1
   Methylmalonate + Hydrogen peroxide + H+ <=> 2-methyl-3-oxopropanoate + H2O + O2  (cytosol)
   Genes: WP_005164659.1